# Propanoate metabolism - Pseudomonas syringae pv. syringae B728a
KEGG pathway psb00640
Organism: Pseudomonas syringae pv. syringae B728a (Prokaryotes > Bacteria > other Gammaproteobacteria > Pseudomonas)
The steps and any description are KEGG's general ones. This genome's genes are matched to them by orthology.
Class: Metabolism > Carbohydrate metabolism

[Methylcitrate cycle (module M00982, complete in this genome)]
(1) Oxaloacetate + Propanoyl-CoA <=> 2-Methylcitrate. 2-Methylcitrate + CoA <=> Propanoyl-CoA + Oxaloacetate + H2O (R00931, EC 2.3.3.5). Catalysed by 2-methylcitrate synthase: Psyr_2086.
(2) 2-Methylcitrate => 2-Methyl-trans-aconitate. 2-Methylcitrate <=> 2-Methyl-trans-aconitate + H2O (R11263, EC 4.2.1.117). Catalysed by 2-methylcitrate dehydratase (2-methyl-trans-aconitate forming): Psyr_2087.
(3) 2-Methyl-trans-aconitate <=> (Z)-But-2-ene-1,2,3-tricarboxylate (R11264, EC 5.3.3.-). Catalysed by 2-methylaconitate isomerase: Psyr_2088.
(4) (Z)-But-2-ene-1,2,3-tricarboxylate <=> (2S,3R)-3-Hydroxybutane-1,2,3-tricarboxylate. (2S,3R)-3-Hydroxybutane-1,2,3-tricarboxylate <=> (Z)-But-2-ene-1,2,3-tricarboxylate + H2O (R04425, EC 4.2.1.99). Catalysed by aconitate hydratase 2 / 2-methylisocitrate dehydratase: Psyr_1726; aconitate hydratase A / 2-methylisocitrate dehydratase: Psyr_3404.
(5) (2S,3R)-3-Hydroxybutane-1,2,3-tricarboxylate <=> Succinate. (2S,3R)-3-Hydroxybutane-1,2,3-tricarboxylate <=> Pyruvate + Succinate (R00409, EC 4.1.3.30). Catalysed by isocitrate/methylisocitrate lyase: Psyr_3196; methylisocitrate lyase: Psyr_2085.
(6) Succinate => Fumarate. Quinone + Succinate <=> Hydroquinone + Fumarate (R02164, EC 1.3.5.1). Catalysed by succinate dehydrogenase flavoprotein subunit: Psyr_2007; succinate dehydrogenase iron-sulfur subunit: Psyr_2008; succinate dehydrogenase cytochrome b subunit: Psyr_2005; succinate dehydrogenase membrane anchor subunit: Psyr_2006.
(7) Fumarate => (S)-Malate. (S)-Malate <=> Fumarate + H2O (R01082, EC 4.2.1.2). Catalysed by fumarate hydratase, class I: Psyr_4031; fumarate hydratase, class II: Psyr_3661.
(8) (S)-Malate => Oxaloacetate. (S)-Malate + Quinone <=> Oxaloacetate + Hydroquinone (R00361, EC 1.1.5.4). Catalysed by malate dehydrogenase (quinone): Psyr_0976, Psyr_2387.

[Further reactions]
- Propenoyl-CoA <=> 3-Hydroxypropionyl-CoA. 3-Hydroxypropionyl-CoA <=> Propenoyl-CoA + H2O (R03045, EC 4.2.1.17). Catalysed by enoyl-CoA hydratase: Psyr_3030; 3-hydroxyacyl-CoA dehydrogenase / enoyl-CoA hydratase / 3-hydroxybutyryl-CoA epimerase / enoyl-CoA isomerase: Psyr_3290.
- 3-Oxopropanoate => Acetyl-CoA. 3-Oxopropanoate + CoA + NAD+ <=> Acetyl-CoA + CO2 + NADH + H+ (R00705, EC 1.2.1.18, 1.2.1.27). Catalysed by malonate-semialdehyde dehydrogenase (acetylating) / methylmalonate-semialdehyde dehydrogenase: Psyr_0679, Psyr_0689, Psyr_3271.
- 3-Oxopropanoate => Acetyl-CoA. 3-Oxopropanoate + CoA + NADP+ <=> Acetyl-CoA + CO2 + NADPH + H+ (R00706, EC 1.2.1.18). Catalysed by malonate-semialdehyde dehydrogenase (acetylating) / methylmalonate-semialdehyde dehydrogenase: Psyr_0679, Psyr_0689, Psyr_3271.
- Propanoyl-CoA => (S)-Methylmalonyl-CoA. ATP + Propanoyl-CoA + HCO3- <=> ADP + Orthophosphate + (S)-Methylmalonyl-CoA (R01859, EC 6.4.1.3). Catalysed by acetyl-CoA/propionyl-CoA/long-chain acyl-CoA carboxylase, biotin carboxylase, biotin carboxyl carrier protein: Psyr_0500.
- Propanoyl-CoA <=> Propionyladenylate. Propionyladenylate + CoA <=> AMP + Propanoyl-CoA (R00926, EC 6.2.1.1). Catalysed by acetyl-CoA synthetase: Psyr_3572.
- Propionyladenylate <=> Propanoate. ATP + Propanoate <=> Diphosphate + Propionyladenylate (R01354, EC 6.2.1.1). Catalysed by acetyl-CoA synthetase: Psyr_3572.
- Propanoyl phosphate <=> Propanoyl-CoA. Propanoyl-CoA + Orthophosphate <=> Propanoyl phosphate + CoA (R00921, EC 2.3.1.8). Catalysed by phosphate acetyltransferase: Psyr_1007.
- Enzyme N6-(dihydrolipoyl)lysine => Enzyme N6-(lipoyl)lysine. Enzyme N6-(dihydrolipoyl)lysine + NAD+ <=> Enzyme N6-(lipoyl)lysine + NADH + H+ (R07618, EC 1.8.1.4). Catalysed by dihydrolipoyl dehydrogenase: Psyr_2011.
- Propenoyl-CoA => Propanoyl-CoA. Propanoyl-CoA + NADP+ <=> Propenoyl-CoA + NADPH + H+ (R00919, EC 1.3.1.-). Catalysed by acrylyl-CoA reductase (NADPH): Psyr_2753.
- 3-Oxopropanoate <=> beta-Alanine. L-Alanine + 3-Oxopropanoate <=> Pyruvate + beta-Alanine (R00907, EC 2.6.1.18). Catalysed by beta-alanine--pyruvate transaminase: Psyr_0678.
- beta-Alanine <=> 3-Oxopropanoate. beta-Alanine + 2-Oxoglutarate <=> 3-Oxopropanoate + L-Glutamate (R00908, EC 2.6.1.19). Catalysed by 4-aminobutyrate aminotransferase / (S)-3-amino-2-methylpropionate transaminase / 5-aminovalerate transaminase: Psyr_0146.
- Acetyl-CoA => Malonyl-CoA. ATP + Acetyl-CoA + HCO3- <=> ADP + Orthophosphate + Malonyl-CoA (R00742, EC 6.4.1.2). Catalysed by acetyl-CoA carboxylase, biotin carboxylase subunit: Psyr_4401; acetyl-CoA carboxylase carboxyl transferase subunit alpha: Psyr_1359; acetyl-CoA carboxylase carboxyl transferase subunit beta: Psyr_1664; acetyl-CoA carboxylase biotin carboxyl carrier protein: Psyr_4400; acetyl-CoA/propionyl-CoA/long-chain acyl-CoA carboxylase, biotin carboxylase, biotin carboxyl carrier protein: Psyr_0500.
- (S)-Methylmalonate semialdehyde => Propanoyl-CoA. (S)-Methylmalonate semialdehyde + CoA + NAD+ <=> Propanoyl-CoA + CO2 + NADH + H+ (R00935, EC 1.2.1.27). Catalysed by malonate-semialdehyde dehydrogenase (acetylating) / methylmalonate-semialdehyde dehydrogenase: Psyr_0679, Psyr_0689, Psyr_3271.
- Succinate <=> Succinyl-CoA. ATP + Succinate + CoA <=> ADP + Orthophosphate + Succinyl-CoA (R00405, EC 6.2.1.5). Catalysed by succinyl-CoA synthetase alpha subunit: Psyr_2013; succinyl-CoA synthetase beta subunit: Psyr_2012.

[Compounds on the reference map, across all species]
Acetyl-CoA; Oxaloacetate; Succinate; Thiamin diphosphate; Malonyl-CoA; Succinyl-CoA; beta-Alanine; Propanoyl-CoA; 2-Oxobutanoate; Glycerone phosphate; Propanoate; (S)-Lactate; 3-Oxopropanoate; (S)-Lactaldehyde; Propanal; Acrylic acid; Methylglyoxal; Propane-1,2-diol; (S)-Methylmalonyl-CoA; Propynoate; Lactoyl-CoA; Propenoyl-CoA; 3-Hydroxypropanoate; (R)-Methylmalonyl-CoA; Methylmalonate; 2-Methylcitrate; beta-Alanyl-CoA; Propanoyl phosphate; (Z)-But-2-ene-1,2,3-tricarboxylate; (2S,3R)-3-Hydroxybutane-1,2,3-tricarboxylate; Hydroxyacetone; 3-Hydroxypropionyl-CoA; Propane-1-ol; Propionyladenylate; 2-Hydroxybutanoic acid; 3-Oxopropionyl-CoA; (S)-Methylmalonate semialdehyde; Enzyme N6-(lipoyl)lysine; Enzyme N6-(dihydrolipoyl)lysine; 2-(alpha-Hydroxypropyl)thiamine diphosphate; Enzyme N6-(S-propyldihydrolipoyl)lysine; 2-Methyl-trans-aconitate

[Modules complete in this genome]
- Methylcitrate cycle (M00982)

[Related pathways]
- Glycolysis / Gluconeogenesis; Citrate cycle (TCA cycle); Glycine, serine and threonine metabolism; Cysteine and methionine metabolism; Valine, leucine and isoleucine degradation; beta-Alanine metabolism; Pyruvate metabolism; C5-Branched dibasic acid metabolism; Pantothenate and CoA biosynthesis
